Valine, leucine and isoleucine degradation in an organism or community that the file does not name
Subsystem of 1313.14091 (emmamglass/ProbioticsAndWomensHealth), a genome-scale metabolic model of an organism or community that the file does not name. It holds 10 reactions and 3 genes.
The model file names no subsystems; reactions are grouped by the subsystem or pathway that their identifiers have in BiGG, VMH, KEGG or MetaCyc, so a group may be only a fragment of its pathway.
The model names genes by KEGG entries, such as dex:HWD60_13890. These are probably homologs, not this organism's own genes.

- Methacrylyl-CoA + H2O <=> (S)-3-Hydroxyisobutyryl-CoA in the cytosol. (S)-3-Hydroxyisobutyryl-CoA hydro-lyase (EC 4.2.1.17), encoded by dex:HWD60_13890.
- Dimethylacryloyl-CoA + H2O <=> 3-Hydroxyisovaleryl-CoA in the cytosol. Enoyl-Coa Hydratase, 3-Hydroxyisovaleryl-Coa Forming (EC 4.2.1.17), encoded by dex:HWD60_13890.
- 2-methyl-3-hydroxy-butyryl-CoA <=> Tiglyl-CoA + H2O in the cytosol. Unsaturated Acyl-Coa Hydratase (EC 4.2.1.17), encoded by dex:HWD60_13890.
- 2-Oxoglutarate + L-Valine <=> L-Glutamate + 3-Methyl-2-oxobutanoate in the cytosol. Valine Transaminase (EC 2.6.1.42, 2.6.1.6), encoded by snt:SPT_1348.
- L-Isoleucine + 2-Oxoglutarate <=> L-Glutamate + 3MOP in the cytosol. Isoleucine Transaminase (EC 2.6.1.42), encoded by snt:SPT_1348.
- L-Leucine + 2-Oxoglutarate <=> 4MOP + L-Glutamate in the cytosol. BRANCHED-CHAINAMINOTRANSFERLEU-RXN (EC 2.6.1.42, 2.6.1.6, 2.6.1.67), encoded by snt:SPT_1348.
- TPP + H+ + 4MOP <=> 3-Methyl-1-hydroxybutyl-TPP + CO2 in the cytosol. 3-methyl-2-oxobutanoate dehydrogenase, 4-Methyl-2-oxopentanoate transforming (EC 1.2.4.4), encoded by ara:Arad_3395.
- TPP + H+ + 3MOP <=> 2-Methyl-1-hydroxybutyl-TPP + CO2 in the cytosol. 3-methyl-2-oxobutanoate dehydrogenase, 3-Methyl-2-oxopentanoate transforming (EC 1.2.4.4), encoded by ara:Arad_3395.
- TPP + H+ + 3-Methyl-2-oxobutanoate <=> CO2 + 2-Methyl-1-hydroxypropyl-TPP in the cytosol. 3-methyl-2-oxobutanoate dehydrogenase (EC 1.2.4.4), encoded by ara:Arad_3395.
- 2-Methyl-1-hydroxypropyl-TPP + Lipoamide <=> TPP + S-(2-Methylpropionyl)-dihydrolipoamide in the cytosol. 3-methyl-2-oxobutanoate dehydrogenase, 2-Methyl-1-hydroxypropyl-ThPP transforming (EC 1.2.4.4), encoded by ara:Arad_3395.

Genes: dex:HWD60_13890, snt:SPT_1348, ara:Arad_3395